Path2Models BMID000000141461: Starch and sucrose metabolism
Organism: Desulfovibrio africanus str. Walvis Bay
19 reactions and 20 genes.
The model assigns no subsystems; reactions are grouped by the KEGG pathway of their KEGG reaction, so a group may be only a fragment of its pathway. Arrows are two-way because the pipeline did not curate directions.

1. alpha-D-Glucose 6-phosphate ketol-isomerase, EC 5.3.1.9
   beta-D-fructofuranose 6-phosphate(2-) <=> alpha-D-glucose 6-phosphate(2-)  (intracellular)
   Genes: Desaf_1120
   KEGG R02740

2. alpha-D-Glucose 1-phosphate 1,6-phosphomutase, EC 5.4.2.10, 5.4.2.2, 5.4.2.5, 5.4.2.6, 5.4.2.8
   alpha-D-glucose 6-phosphate(2-) <=> alpha-D-glucose 1-phosphate(2-)  (intracellular)
   Genes: Desaf_0487 or Desaf_2414
   KEGG R00959

3. UTP:alpha-D-glucose-1-phosphate uridylyltransferase, EC 2.7.7.9
   H(+) + diphosphate(3-) + UDP-D-glucose(2-) <=> H(+) + UTP (3-) + alpha-D-glucose 1-phosphate(2-)  (intracellular)
   Genes: Desaf_0875 or Desaf_3280
   KEGG R00289

4. UDP-glucose glucophosphohydrolase, EC 3.6.1.45, 3.6.1.8, 3.6.1.9
   H2O + UDP-D-glucose(2-) <=> 2 H(+) + UMP(2-) + alpha-D-glucose 1-phosphate(2-)  (intracellular)
   Genes: Desaf_2046
   KEGG R00287

5. 1,4-alpha-D-Glucan:orthophosphate alpha-D-glucosyltransferase, EC 2.4.1.1
   linear maltodextrin + alpha-D-glucose 1-phosphate(2-) <=> starch + phosphate  (intracellular)
   Genes: Desaf_0159
   KEGG R02111, R06185

6. 1,4-alpha-D-Glucan:1,4-alpha-D-glucan 6-alpha-D-(1,4-alpha-D-glucano)-transferase, EC 2.4.1.18
   linear maltodextrin <=> starch  (intracellular)
   Genes: Desaf_0145 or Desaf_2974
   KEGG R02110, R06186

7. 1,4-alpha-D-Glucan glucanohydrolase, EC 3.2.1.1
   starch <=> starch + H2O  (intracellular)
   Genes: Desaf_2975
   KEGG R02108, R06209

8. R09995
   alpha,alpha-trehalose <=> starch  (intracellular)
   Genes: Desaf_3393 or Desaf_3395
   KEGG R09995

9. ATP:alpha-D-glucose 6-phosphotransferase, EC 2.7.1.1, 2.7.1.2
   H(+) + alpha-D-glucose 6-phosphate(2-) + ADP <=> ATP + alpha-D-glucose  (intracellular)
   Genes: Desaf_1509
   KEGG R01786

10. maltose glucohydrolase, EC 3.2.1.20
   maltose + H2O <=> 2 alpha-D-glucose  (intracellular)
   Genes: Desaf_0926
   KEGG R00028, R06084

11. alpha-D-Glucose 6-phosphate phosphohydrolase, EC 3.1.3.9
   H2O + alpha-D-glucose 6-phosphate(2-) <=> phosphate + alpha-D-glucose  (intracellular)
   Genes: Desaf_1509
   KEGG R01788

12. UDPglucose:D-glucose-6-phosphate 1-alpha-D-glucosyltransferase, EC 2.4.1.15
   H(+) + UDP + alpha,alpha-trehalose 6-phosphate(2-) <=> alpha-D-glucose 6-phosphate(2-) + UDP-D-glucose(2-)  (intracellular)
   Genes: Desaf_3108
   KEGG R02737, R06226

13. UDP-glucose:NAD+ 6-oxidoreductase, EC 1.1.1.22
   H2O + UDP-D-glucose(2-) + 2 NAD(+) <=> 3 H(+) + 2 NADH(2-) + UDP-alpha-D-glucuronate(3-)  (intracellular)
   Genes: Desaf_2725
   KEGG R00286

14. UDP-glucuronate 4-epimerase, EC 5.1.3.6
   UDP-alpha-D-galacturonate <=> UDP-alpha-D-glucuronate(3-)  (intracellular)
   Genes: Desaf_2415
   KEGG R01385

15. Maltose alpha-D-glucosylmutase, EC 5.4.99.16, 5.4.99.6
   alpha,alpha-trehalose <=> maltose  (intracellular)
   Genes: Desaf_2975
   KEGG R01557, R06218

16. 1,4-alpha-D-Glucan:1,4-alpha-D-glucan 4-alpha-D-glycosyltransferase, EC 2.4.1.25
   maltose <=> D-glucopyranose + linear maltodextrin  (intracellular)
   Genes: Desaf_0926
   KEGG R05196, R06069

17. ADP-glucose:1,4-alpha-D-glucan 4-alpha-D-glucosyltransferase, EC 2.4.1.21
   linear maltodextrin + ADP <=> ADP-D-glucose + linear maltodextrin  (intracellular)
   Genes: Desaf_0147
   KEGG R02421, R06049

18. alpha-maltose 1-phosphate:(1->4)-alpha-D-glucan 4-alpha-D-maltosyltransferase, EC 2.4.99.16
   linear maltodextrin + phosphate <=> alpha-maltose 1-phosphate + linear maltodextrin  (intracellular)
   Genes: Desaf_2976
   KEGG R09994

19. Sucrose:2,1-beta-D-fructan 1-beta-D-fructosyltransferase, EC 2.4.1.10
   sucrose + Levan <=> D-glucopyranose + Levan  (intracellular)
   Genes: Desaf_1590
   KEGG R05140, R06079